Streptomycin biosynthesis in Companilactobacillus crustorum
Subsystem of Lactobacillus crustorum strain LMG 23699 (Tjmoutinho/Lactobacillus), a genome-scale metabolic model of Companilactobacillus crustorum. It holds 3 reactions and 3 genes.
The model file names no subsystems; reactions are grouped by the subsystem or pathway that their identifiers have in BiGG, VMH, KEGG or MetaCyc, so a group may be only a fragment of its pathway.

1. 1D-myo-Inositol 3-phosphate phosphohydrolase, EC 3.1.3.25
   H2O + Inositol 3-phosphate => Phosphate + L-Inositol  (cytosol)
   Genes: 392416_._3_._peg_._1655

2. ATP:streptomycin 6-phosphotransferase, EC 2.7.1.72
   ATP + Streptomycin <=> ADP + Streptomycin 6-phosphate  (cytosol)
   Genes: 392416_._3_._peg_._2089

3. ATP:D-glucose 6-phosphotransferase, EC 2.7.1.1, 2.7.1.2
   ATP + D-Glucose <=> ADP + H+ + D-glucose-6-phosphate  (cytosol)
   Genes: 392416_._3_._peg_._834

Genes: 392416_._3_._peg_._1655, 392416_._3_._peg_._2089, 392416_._3_._peg_._834